Exchange and demand reactions in an organism or community that the file does not name
Subsystem of 17485 (SBRG/Pseudomonas_putida_GEMs), a genome-scale metabolic model of an organism or community that the file does not name. It holds 434 reactions.

Boundary reactions, cytosol, leaves the system: C100 Medium chain length aliphatic Polyhydroxyalkanote; C100 Medium chain length phenyl Polyhydroxyalkanoate; C101 Medium chain length aliphatic Polyhydroxyalkanote; C120 Medium chain length Polyhydroxyalkanoate; C121 Medium chain length Polylydroxyalkanoate; C121d5 Medium chain length Polyhydroxyalkanoate; C140 Medium chain length Polylydroxyalkanoate; C141 Medium chain length Polyhydroxyalkanoate; C141 Medium chain length Polyhydroxyalkanoate cis 5; C142 Medium chain length Polyhydroxyalkanoate; C40 Medium chain length aliphatic Polyhydroxyalcanoate; C40 Medium chain length acetylthio Polyhydroxyalkanoate; C40 Medium chain length phenyl Polyhydroxyalkanoate; C50 Medium chain length aliphatic Polyhydroxyalkanoate; C50 Medium chaing length phenyl Polyhydroxyalkanoate; C60 Medium chain length aliphatic Polyhydroxyalkanoate; C60 Medium chain length acetylthio Polyhydroxyalkanoate; C60 Medium chaing length phenyl Polyhydroxyalkanoate; C70 Medium chain length aliphatic Polyhydroxyalkanoate; C70 Medium chain length phenyl Polyhydroxyalkanoate; C80 Medium chain length aliphatic Polyhydroxyalkanoate; C80 Medium chain length phenyl Polyhydroxyalkanoate; C90 Medium chain length aliphatic Polyhydroxyalkanoate; C90 Medium chain length phenyl Polyhydroxyalkanoate; N-acetylmuramate 6-phosphate; Polyphosphate 50; N-Acetyl-D-glucosamine; 1,2-Dioxopropanoic acid; Tripeptide derivated from pqq biosynthesis.
Boundary reactions, extracellular space, leaves the system: 1,2-Diacyl-sn-glycerol (dihexadecanoyl, n-C16:0); 1,2-Diacyl-sn-glycerol (dioctadecanoyl, n-C18:0); 1 3 Diaminopropane; 1,5-Diaminopentane; 1 Acyl sn glycerol hexadecanoate; 1 Acyl sn glycerol octadecanoate; 1 Acyl sn glycerol nC181d9; 1 Acyl sn glycerol nC182d9d12; 2,5-diketo-D-gluconate; Meso-2,6-Diaminoheptanedioate; 2-Aminoethylphosphonate; 2-Dehydro-3-deoxy-D-gluconate; 2-Dehydro-D-gluconate; N 2 methyl 3 5 dinitrophenyl 4 methyl 3 5 dinitroaniline; 3,4-Dihydroxybenzoate; 3,4-Dihydroxy-trans-cinnamate; 3,4-Dihydroxy-L-phenylalanine; N N bis 3 5 dinitrotolyl amine; 3 Hydroxy 4 acetylthiobutanoic acid; 3-Methylbutanoic acid; 3-Oxoadipate; Cis 4 Hydroxy D proline; 5-Methylcytosine; 6 acetylthiohexanoic acid; 6-Hydroxynicotinate; D-Methionine; L-alanine-L-glutamate; N-Carbamoylputrescine; 3 Hydroxy 4Z decenic acid; 3 Hydroxy 4 acetylthiobutanoic acid; 3 Hydroxy 6acetylthiohexanoic acid; 3 hydroxy cis myristol 7 en; 3 hydroxydecanoic acid; 3 Hydroxydodecanoic 5 en acid; 3 Hydroxydodecanoic 6 en acid; 3 Hydroxydodecanoic acid; 3 Hydroxyhexadecanoic acid; 3 hydroxyheptanoic acid; 3 hydroxyhexanoic acid; 3 hydroxynonanoic acid; 3 hydroxyoctanoic acid; 3 Hydroxyphenylbutanoic acid; 3 Hydroxy 10 phenyldecanoic acid; 3 Hydroxy 7 phenylheptanoic acid; 3 Hydroxy 6 phenylhexanoic acid; 3 Hydroxy 9 phenylnonanoic acid; 3 Hydroxy 8 phenyloctanoic acid; 3 Hydroxy 5 phenylpentanoic acic; 3 Hydroxypentanoic acid; 3 hydroxy 5Z 8Z tetradecedienic acid; 3 hydroxy 5Z tetradecenic acid; 3 Hydroxytetradecanoic acid; Trans 4 Hydroxycinnamate; Acetaldehyde; Cis-Aconitate; O-Acetyl-L-serine; Adenine; Adenosylcobalamin; Silver; Agmatine; Beta-Alanine; D-Alanyl-D-alanine; L alaninylhistidine; L alaninylleucine; L alaninylthreonine; L alaninyltryptophan; Alginate 1 units of acetylated D mannuronate and 4 units ofL guluronate; Alginate 2 units of acetylated D mannuronate and 3 units ofL guluronate; Alginate 3 units of acetylated D mannuronate and 2 units ofL guluronate; Alginate 4 units of acetylated D mannuronate and one unit ofL guluronate; Alginate 5 units of D mannuronate completelly acetylated; Allantoin; Ampicillin; Aerobactin minus Fe3; Aerobactin; D-Arginine; D Asparagine; Arsenite; Arsenate; Beta alanylL alanine; Beta alanyl beta alanine; Beta alanylL glycine; Beta alanylL leucine; Biliverdin cytosol; R R 2 3 Butanediol; Biotin; Butanesulfonate; Benzoate; L-Carnosine; Catechol; Cobinamide; Cob(I)alamin; Cadmium; Cellulose (n=4 repeating units); Cys Gly; Choline; Choline sulfate; Chorismate; Trans-Cinnamate; Chloramphenicol; Carboxymycobactin T (R=8 carbon, final carbon is carboxyl group); Carbon monoxide; Coniferol; Creatine cytosol; Chromite; Chromate; Creatinine; Cytosine; Cu+; Hydrogen cyanide; D-Cysteine; L-Cysteine; 1 2 Diacyl sn glycerol nC181d9; 1 2 Diacyl sn glycerol nC182d9d12; Dodecanoate (n-C12:0); 1 4 Diguanidinobutane; Dimmer of D mannuronate; N,N-Dimethylglycine; Dimethyl sulfone; Dopamine; L Ectoine; Enterochelin; Ethanesulfonate; Ethanol; Formaldehyde; Iron(III) chelated carboxymycobactin T (R=8 carbon, final carbon is carboxyl group); Iron (Fe3+); Fe(III)dicitrate; Iron III chelated mycobactin T; Ferrypyoverdine; Ferrypyoverdine P putida KT2440 specific; Ferrichrome; Ferrichrome minus Fe(III); Fe-enterobactin; Generic ferrioxamine-Fe-III; Ferroxamine minus Fe(3); Ferulate; Gallic acid; Glutarate; D-Glyceraldehyde; Glycine betaine; (R)-Glycerate; Glycol; L glycinylglutamine; L glycinylglutamate; Glycylglycine; L Glycinylmethionine; Glycylphenylalanine; L glycinylserine; Guanine.
Boundary reactions, extracellular space, leaves the system: Guanidinoacetate; Delta Guanidinovaleric acid; Hydrogen peroxide; Hydrogen sulfide; L-Homocysteine; Hexadecanoate (n-C16:0); Hexadecenoate (n-C16:1); Mercury charged 2; Homogentisate; L histidinylglycine; L histidinylhistidine; Heptanoate; Hypoxanthine; Isocitrate; Indole 3 acetate; Indole; Isethionic acid; D-Lactate; D Leucine; Leucylleucine; Linoleic acid (all cis C18:2) n-6; Lipopolysacharide LPS from P putida KT2440; D-Lysine; M-Xylene; D Mannuronate; Mycobactin T; Methanol; S-Methyl-L-methionine; Methanesulfonate; Nicotinate; Nitrite; Nitrate; Nitric oxide; Nonanoate; O methyltoluene; Oxaloacetate; Octadecanoate (n-C18:0); Octadecenoate (n-C18:1); Octanoate (n-C8:0); D-Ornithine; Orotate; 2-Oxoarginine; P-methyltoluene; Phenylacetic acid; Phenylacetaldehyde; Pb2; Phenylethyl alcohol; Pentanesulfonate; D-phenylalanine; 10 Phenyldecanoic acid; 7 Phenylheptanoic acid; 6 Phenylhexanoic acid; Protoheme; 9 Phenylnonanoic acid; 8 Phenyloctanoic acid; 5 phenylvaleric acid; Phenylpyruvate; (R)-Pantothenate; Diphosphate; Beta 1 4 glycosidic 1 beta D mannuronic 4L guluronic acid; Beta 1 4 glycosidic 2 beta D mannuronic 3L guluronic acid; Beta 1 4 glycosidic 3 beta D mannuronic 2L guluronic acid; Beta 1 4 glycosidic 4 beta D mannuronic 1L guluronic acid; Prealginate KT2440 beta 1 4 linked copolymers of bL guluronic acid 5 units; D-Proline; L-Prolinylglycine; Pentanoate; Petroselaidic acid; Pyridoxamine; Pyoverdine; Pyoverdine P putida specific; Antimonite; Siroheme; Shikimate; Sulfur dioxide; Sulfite; Spermidine; Sulfoacetate; Triacylglycerol hexadecanoate; Triacylglycerol octadecanoate; Triacylglycerol nC181d9; Triacylglycerol nC182d9d12; Taurine; Thiocyanate; Thymine; Trimmer of D mannuronate; 2 4 6 Trinitrotoluene; Toluene; L-Tryptophan; Thiosulfate; Tetradecanoate (n-C14:0); Tetradecenoate (n-C14:1); Tetracycline; D Tyrosine; L-Tyrosine; Uracil; Urea; Vaccenic acid; D Valine; Vanillin; Vanillate; Xanthine; 4 Hydroxypentanoate; 4 Oxopentanoate; 3-Hydroxyphenylacetic acid.
Boundary reactions, extracellular space, closed by default: 4-Aminobutanoate; 4-Hydroxybenzoate; Trans 4 Hydroxy L proline; 5-Aminopentanoate; 5-Oxoproline; Acetate; Acetoacetate; R Acetoin; Adenosine; 2-Oxoglutarate; D-Alanine; L-Alanine; L-Arginine; L-Asparagine; L-Aspartate; Beta Alaninamide; (R)-3-Hydroxybutanoate; Citrate; L-Carnitine; Decanoate (n-C10:0); Ethanolamine; Formate; D-Fructose; Fumarate; D-Galactarate; D-Galacturonate; D-Gluconate; D-Glucarate; D-Glucuronate; L-Glutamine; L-Glutamate; Glycine; Glycerol; Glycolate; L-Histidine; L-Homoserine; Hexanoate (n-C6:0); L-Isoleucine; Inosine; L-Lactate; L-Leucine; L-Lysine; D-Malate; L-Malate; D-Mannose; L-Methionine; Ornithine; Oxalate; Phenethylamine; L-Phenylalanine; Propionate (n-C3:0); L-Proline; Putrescine; Pyruvate; Quinate; D-Ribose; D-Serine; L-Serine; Succinate; L-Threonine; Uridine; L-Valine; 2_Oxobutanoate; D Fructose 6 phosphate; D Glucose 1 phosphate; D Glucose 6 phosphate; Glyoxylate; Maltose; Maltotriose; Thymidine; Trehalose; myo_Inositol; Lactose; Citraconate; Citramalate; D-Aspartate; 4-hydroxybutyrate; 2 Hydroxybutyrate; Pectin; Dextrin; L Sorbose; Meso Tartaric acid; Malonate; D-Tagatose; Tricarballylate; L-alanylglycine; Gly asp L; Gly glu L; (R)-Propane-1,2-diol; N-Acetyl-D-glucosamine; N-Acetyl-D-mannosamine; N-Acetylneuraminate; D-Allose; L-Arabinose; Butyrate (n-C4:0); Dihydroxyacetone; L-Fucose; D-Galactose; Galactitol; D-Glucosamine; Glycerol 3-phosphate; L-Lyxose; 1-O-methyl-Beta-D-glucuronate; D-Mannitol; D-Sorbitol; L-tartrate; Tyramine; acetamide; Cellobiose; Melibiose; Glycerol 2 phosphate; N AcetylL glutamate; Deoxyribose; D-Xylose; Gly pro L; 4-Hydroxyphenylacetate.
Boundary reactions, extracellular space, both ways: Calcium; Chloride; CO2; Co2+; Copper; Fe2+; H2O; H+; Bicarbonate; Potassium; Magnesium; Manganese; Molybdate; Sodium; Ammonium; Nickel; Phosphate; Selenate; Sulfate; Tungstate; Zinc; N Acetylmethionine sulfoximine; N Acetylphosphinothricin; 2 Decanone; 3 Decanone; 4 Decanone; Methionine sulfoximine; 2 Nonanone; L Phosphinothricin; 2 Undecanone.
Boundary reactions, extracellular space, enters the system: D-Glucose; O2.
Boundary reactions, cytosol, both ways: Pre existent Polyhydroxyalkanoate granule.
Boundary reactions, cytosol, enters the system: Peptide pqqA from Pseudomonas putida MWTKPAYTDLRIGFEVTMYFANR.